Thiamine metabolism in Sphingobium sp. C100
Subsystem of 1207055.0 (lanl/friendlyNets), a genome-scale metabolic model of Sphingobium sp. C100. It holds 8 reactions and 6 genes.
The model file names no subsystems; reactions are grouped by the subsystem or pathway that their identifiers have in BiGG, VMH, KEGG or MetaCyc, so a group may be only a fragment of its pathway.

1. ATP:4-amino-5-hydroxymethyl-2-methylpyrimidine 5-phosphotransferase (rxn02484_c0), EC 2.7.1.49
   Toxopyrimidine + ATP → 4-Amino-5-phosphomethyl-2-methylpyrimidine + ADP + H+  (cytosol)
   Genes: ETI64193.1

2. ATP:4-amino-2-methyl-5-phosphomethylpyrimidine phosphotransferase (rxn03108_c0), EC 2.7.4.7
   ATP + H+ + 4-Amino-5-phosphomethyl-2-methylpyrimidine → ADP + 4-Amino-2-methyl-5-diphosphomethylpyrimidine  (cytosol)
   Genes: ETI64193.1

3. 2-methyl-4-amino-5-hydroxymethylpyrimidine-diphosphate:4-methyl-5-(2-phosphoethyl)-thiazole 2-methyl-4-aminopyridine-5-methenyltransferase (rxn02305_c0), EC 2.5.1.3
   4-Methyl-5--2-phosphoethyl-thiazole + 4-Amino-2-methyl-5-diphosphomethylpyrimidine → Thiamine phosphate + PPi  (cytosol)
   Genes: ETI63434.1

4. ATP:thiamin-phosphate phosphotransferase (rxn00438_c0), EC 2.7.4.16
   ATP + H+ + Thiamine phosphate → ADP + TPP  (cytosol)
   Genes: ETI64601.1

5. thiamine-phosphate diphosphorylase (rxn23042_c0), EC 2.5.1.3
   2 H+ + 4-Amino-2-methyl-5-diphosphomethylpyrimidine + 2-(2-Carboxy-4-methylthiazol-5-yl)ethyl phosphate → CO2 + PPi + Thiamine phosphate  (cytosol)
   Genes: ETI63434.1

6. thiC (gene name) (rxn20643_c0), EC 4.1.99.17
   S-Adenosyl-L-methionine + AIR ⇌ CO + Formate + L-Methionine + H+ + 4-Amino-5-phosphomethyl-2-methylpyrimidine + 5'-Deoxyadenosine  (cytosol)
   Genes: ETI65372.1

7. 1-Deoxy-D-xylulose-5-phosphate pyruvate-lyase (carboxylating) (rxn03909_c0), EC 2.2.1.7
   Pyruvate + H+ + Glyceraldehyde3-phosphate → CO2 + 1-deoxy-D-xylulose5-phosphate  (cytosol)
   Genes: ETI63919.1

8. 2-(2-carboxy-4-methylthiazol-5-yl)ethyl phosphate isomerase (rxn16823_c0), EC 5.3.99.10
   (2R,5Z)-4-methyl-5-[2-(phosphonatooxy)ethylidene]-2,5-dihydro-1,3-thiazole-2-carboxylate → 2-(2-Carboxy-4-methylthiazol-5-yl)ethyl phosphate  (cytosol)
   Genes: ETI59084.1

Genes: ETI63434.1, ETI64193.1, ETI63919.1, ETI64601.1, ETI59084.1, ETI65372.1